Cardiolipin Biosynthesis CL(a-13:0/i-15:0/a-17:0/i-17:0) (SMP0046287, PW047193)

Organism: Homo sapiens
Category: Disease

Summary:
Cardiolipin (CL) is an important component of the inner mitochondrial membrane where it constitutes about 20% of the total lipid composition. It is essential for the optimal function of numerous enzymes that are involved in mitochondrial energy metabolism. (Wikipedia) Cardiolipin biosynthesis occurs mainly in the mitochondria, but there also exists an alternative synthesis route for CDP-diacylglycerol that takes place in the endoplasmic reticulum. This second route may supplement this pathway. All membrane-localized enzymes are coloured dark green in the image. First, dihydroxyacetone phosphate (or glycerone phosphate) from glycolysis is used by the cytosolic enzyme glycerol-3-phosphate dehydrogenase [NAD(+)] to synthesize sn-glycerol 3-phosphate. Second, the mitochondrial outer membrane enzyme glycerol-3-phosphate acyltransferase esterifies an acyl-group to the sn-1 position of sn-glycerol 3-phosphate to form 1-acyl-sn-glycerol 3-phosphate (lysophosphatidic acid or LPA). Third, the enzyme 1-acyl-sn-glycerol-3-phosphate acyltransferase converts LPA into phosphatidic acid (PA or 1,2-diacyl-sn-glycerol 3-phosphate) by esterifying an acyl-group to the sn-2 position of the glycerol backbone. PA is then transferred to the inner mitochondrial membrane to continue cardiolipin synthesis. Fourth, magnesium-dependent phosphatidate cytidylyltransferase catalyzes the conversion of PA into CDP-diacylglycerol. Fifth, CDP-diacylglycerol--glycerol-3-phosphate 3-phosphatidyltransferase synthesizes phosphatidylglycerophosphate (PGP). Sixth, phosphatidylglycerophosphatase and protein-tyrosine phosphatase dephosphorylates PGP to form phosphatidylglycerol (PG). Last, cardiolipin synthase catalyzes the synthesis of cardiolipin by transferring a phosphatidyl group from a second CDP-diacylglycerol to PG. It requires a divalent metal cation cofactor. Newly synthesized cardiolipins undergo remodeling, a process carried out by the enzyme tafazzin. A mutated tafazzin gene disrupts this post-synthetic remodeling and causes Barth syndrome (BTHS), an X-linked human disease (PMID: 16973164). BTHS patients seem to lack acyl specificity and consequently, many potential cardiolipin species can exist (PMID: 16226238).

Reactions:
1. NADH + Dihydroxyacetone phosphate + Hydrogen Ion => NAD + Glycerol 3-phosphate; catalysed by Glycerol-3-phosphate dehydrogenase [NAD(+)], cytoplasmic (GPD1)
2. Anteisotridecanoyl-CoA + Glycerol 3-phosphate => Coenzyme A + LPA(a-13:0/0:0); catalysed by Glycerol-3-phosphate acyltransferase 1, mitochondrial (GPAM)
3. Isopentadecanoyl-CoA + LPA(a-13:0/0:0) => Coenzyme A + PA(a-13:0/i-15:0); catalysed by 1-acyl-sn-glycerol-3-phosphate acyltransferase epsilon (AGPAT5)
4. Cytidine triphosphate + PA(a-13:0/i-15:0) => CDP-DG(a-13:0/i-15:0) + Pyrophosphate; catalysed by Phosphatidate cytidylyltransferase 2 (CDS2); EC 2.7.7.41
5. CDP-DG(a-13:0/i-15:0) + Glycerol 3-phosphate => Cytidine monophosphate + PGP(a-13:0/i-15:0); catalysed by CDP-diacylglycerol--glycerol-3-phosphate 3-phosphatidyltransferase, mitochondrial (PGS1); EC 2.7.8.5
6. Water + PGP(a-13:0/i-15:0) => PG(a-13:0/i-15:0) + Phosphate; catalysed by Phosphatidylglycerophosphatase and protein-tyrosine phosphatase 1 (PTPMT1)
7. CDP-DG(a-17:0/i-17:0) + PG(a-13:0/i-15:0) => Cytidine monophosphate + CL(a-13:0/i-15:0/a-17:0/i-17:0); catalysed by Cardiolipin synthase (CRLS1)

Linked pathways:
Glycolysis via Dihydroxyacetone phosphate

Proteins:
Phosphatidate cytidylyltransferase 2 (CDS2, O95674); Cardiolipin synthase (CRLS1, Q9UJA2); CDP-diacylglycerol--glycerol-3-phosphate 3-phosphatidyltransferase, mitochondrial (PGS1, Q32NB8); Glycerol-3-phosphate acyltransferase 1, mitochondrial (GPAM, Q9HCL2); Glycerol-3-phosphate dehydrogenase [NAD(+)], cytoplasmic (GPD1, P21695); Phosphatidylglycerophosphatase and protein-tyrosine phosphatase 1 (PTPMT1, Q8WUK0); 1-acyl-sn-glycerol-3-phosphate acyltransferase epsilon (AGPAT5, Q9NUQ2)

Metabolites:
Anteisotridecanoyl-CoA; CDP-DG(a-13:0/i-15:0); CDP-DG(a-17:0/i-17:0); CL(a-13:0/i-15:0/a-17:0/i-17:0); Coenzyme A; Cytidine monophosphate; Cytidine triphosphate; Dihydroxyacetone phosphate; Glycerol 3-phosphate; Hydrogen Ion; Isopentadecanoyl-CoA; LPA(a-13:0/0:0); NAD; NADH; PA(a-13:0/i-15:0); PG(a-13:0/i-15:0); PGP(a-13:0/i-15:0); Phosphate; Pyrophosphate; Water

References:
PMID 16678169, PMID 21173190, PMID 22409430, PMID 18238778, PMID 16460752, PMID 24549054, PMID 7772607, PMID 14702039, PMID 17974005